Pentose phosphate pathway (indirect) in an organism or community that the file does not name
Subsystem of iCEL1314 (WalhoutLab/eFPA), a genome-scale metabolic model of an organism or community that the file does not name. It holds 3 reactions and 5 genes.

reaction | equation | compartment | EC | gene rule | PMID
RC01844 | ATP + sedoheptulose <-> ADP + H+ + Sedoheptulose 7-phosphate | cytosol | 2.7.1.14 | T25C8.1 | -
RC01843 | ATP + Sedoheptulose 7-phosphate -> ADP + H+ + Sedoheptulose 1,7-bisphosphate | cytosol | 2.7.1.11 | pfk-1.2 or pfk-1.1 | -
RC01829 | Sedoheptulose 1,7-bisphosphate <-> Dihydroxyacetone phosphate + D-Erythrose 4-phosphate | cytosol | 4.1.2.13 | aldo-2 or aldo-1 | -